KBase model GCF_000612055.1: Inorganic Ion Transport and Metabolism
Organism: Trueperella pyogenes
6 reactions and 8 genes.
The model file names no subsystems; reactions are grouped by the subsystem or pathway that their identifiers have in BiGG, VMH, KEGG or MetaCyc, so a group may be only a fragment of its pathway.

1. Cadmium-translocating P-type ATPase (rxn05516_c0), EC 3.6.3.3, 3.6.3.46, 3.A.3.-.-
   H2O [cytosol] + ATP [cytosol] + Cd2+ [cytosol] -> ADP [cytosol] + Phosphate [cytosol] + H+ [cytosol] + Cd2+ [extracellular space]
   Genes: CQ11_RS06685

2. phosphate-transporting ATPase (rxn05145_c0), EC 3.6.3.27, 3.A.1.7.-, 7.3.2.1
   H2O [cytosol] + ATP [cytosol] + Phosphate [extracellular space] <-> ADP [cytosol] + 2 Phosphate [cytosol] + H+ [cytosol]
   Genes: CQ11_RS08785 and CQ11_RS08790 and CQ11_RS08800 and CQ11_RS08795

3. zinc transport via ABC system (rxn05150_c0), EC 3.A.1.15.-, 7.2.2.s
   H2O [cytosol] + ATP [cytosol] + Zn2+ [extracellular space] -> ADP [cytosol] + Phosphate [cytosol] + Zn2+ [cytosol] + H+ [cytosol]
   Genes: CQ11_RS01525 and CQ11_RS02870 and CQ11_RS01515

4. ATP phosphohydrolase (ferric-ion-transporting) (rxn05195_c0), EC 3.6.3.30, 7.2.2.e
   H2O [cytosol] + ATP [cytosol] + fe3 [extracellular space] -> ADP [cytosol] + Phosphate [cytosol] + H+ [cytosol] + fe3 [cytosol]

5. Mercury (Hg+2) ABC transporter (rxn10343_c0)
   H2O [cytosol] + ATP [cytosol] + Hg2+ [cytosol] -> ADP [cytosol] + Phosphate [cytosol] + H+ [cytosol] + Hg2+ [extracellular space]
   Genes: CQ11_RS06685

6. Hydrogen sulfide oxidation (rxn08688_c0)
   Sulfate + H+ -> 2 O2 + H2S  (cytosol)

Genes: CQ11_RS06685, CQ11_RS08785, CQ11_RS08790, CQ11_RS08800, CQ11_RS08795, CQ11_RS01525, CQ11_RS02870, CQ11_RS01515